One subsystem of Path2Models BMID000000140591, a genome-scale metabolic model of Liberibacter solanacearum (strain CLso-ZC1): 26 reactions and 49 genes.
The model assigns no subsystems; reactions are grouped by the KEGG pathway of their KEGG reaction, so a group may be only a fragment of its pathway. Arrows are two-way because the pipeline did not curate directions.

reaction | equation | compartment | EC | gene rule | PMID
10-Formyltetrahydrofolate:L-methionyl-tRNA N-formyltransferase | (6S)-5,6,7,8-tetrahydrofolate + N-formylmethionyl-tRNA(fMet) ⇌ 10-formyltetrahydrofolate(2-) + Met-tRNA(Met) | intracellular | 2.1.2.9 | fmt | -
L-Methionine:tRNAMet ligase (AMP-forming) | H(+) + diphosphate(3-) + AMP + Met-tRNA(Met) ⇌ ATP + L-methionine zwitterion + tRNA(Met) | intracellular | 6.1.1.10 | metG or MetaCyc_GHHM_622_MONOMER | -
L-Cysteine:tRNA(Cys) ligase (AMP-forming) | H(+) + ATP + L-cysteine zwitterion + tRNA(Cys) ⇌ diphosphate(3-) + AMP + L-cysteinyl-tRNA(Cys) | intracellular | 6.1.1.16 | cysS or MetaCyc_GHHM_18_MONOMER | -
L-glutamate:tRNA(Glu) ligase (AMP-forming) | ATP + L-glutamate + tRNA(Glu) ⇌ diphosphate(3-) + AMP + L-glutamyl-tRNA(Glu) | intracellular | 6.1.1.17, 6.1.1.24 | gltX or MetaCyc_GHHM_866_MONOMER | -
Glu-tRNA(Gln):L-glutamine amido-ligase(ADP-forming) | H2O + ATP + L-glutamine zwitterion + L-glutamyl-tRNA(Glu) ⇌ 2 H(+) + ADP + L-glutamate + Gln-tRNA(Gln) + phosphate | intracellular | 6.3.5.7 | gatB or gatA or gatC or MetaCyc_GHHM_803_MONOMER or MetaCyc_GHHM_804_MONOMER or MetaCyc_GHHM_805_MONOMER | -
L-Glutamine:tRNA(Gln) ligase (AMP-forming) | H(+) + diphosphate(3-) + AMP + Gln-tRNA(Gln) ⇌ ATP + L-glutamine zwitterion + tRNA(Gln) | intracellular | 6.1.1.18 | - | -
Asp-tRNA(Asn):L-glutamine amido-ligase (ADP-forming) | H2O + ATP + L-glutamine zwitterion + L-aspartyl-tRNA(Asn) ⇌ 2 H(+) + ADP + L-glutamate + Asn-tRNA(Asn) + phosphate | intracellular | 6.3.5.6 | gatB or gatA or gatC or MetaCyc_GHHM_805_MONOMER | -
L-Asparagine:tRNA(Asn) ligase (AMP-forming) | H(+) + diphosphate(3-) + AMP + Asn-tRNA(Asn) ⇌ L-asparagine zwitterion + ATP + tRNA(Asn) | intracellular | 6.1.1.22 | - | -
L-Aspartate:tRNAAsp ligase (AMP-forming) | ATP + L-aspartate(1-) + tRNA(Asn) ⇌ diphosphate(3-) + AMP + L-aspartyl-tRNA(Asn) | intracellular | 6.1.1.-, 6.1.1.23 | MetaCyc_GHHM_402_MONOMER | -
L-Aspartate:tRNA(Asp) ligase (AMP-forming) | ATP + L-aspartate(1-) + tRNA(Asp) ⇌ diphosphate(3-) + AMP + L-aspartyl-tRNA(Asn) | intracellular | 6.1.1.12, 6.1.1.23 | aspS or MetaCyc_GHHM_402_MONOMER | -
L-Isoleucine:tRNA(Ile) ligase (AMP-forming) | H(+) + diphosphate(3-) + AMP + L-isoleucyl-tRNA(Ile) ⇌ L-isoleucine zwitterion + ATP + tRNA(Ile) | intracellular | 6.1.1.5 | ileS or MetaCyc_GHHM_371_MONOMER | -
L-Histidine:tRNA(His) ligase (AMP-forming) | H(+) + diphosphate(3-) + AMP + L-histidyl-tRNA(His) ⇌ L-histidine zwitterion + ATP + tRNA(His) | intracellular | 6.1.1.21 | hisS or MetaCyc_GHHM_930_MONOMER | -
L-Phenylalanine:tRNA(Ala) ligase (AMP-forming) | H(+) + diphosphate(3-) + AMP + L-phenylalanyl-tRNA(Phe) ⇌ ATP + tRNA(Phe) + L-phenylalanine | intracellular | 6.1.1.20 | pheS or pheT or MetaCyc_GHHM_530_MONOMER or MetaCyc_GHHM_531_MONOMER | -
L-Arginine:tRNA(Arg) ligase (AMP-forming) | 2 H(+) + diphosphate(3-) + AMP + Arg-tRNA(Arg) ⇌ ATP + L-argininium(1+) + tRNA(Arg) | intracellular | 6.1.1.19 | argS or MetaCyc_GHHM_1148_MONOMER | -
glycine:tRNA(Gly) ligase (AMP-forming) | H(+) + diphosphate(3-) + AMP + glycyl-tRNA(Gly) ⇌ glycine + ATP + tRNA(Gly) | intracellular | 6.1.1.14 | CKC_RS00820 or glyS or MetaCyc_GHHM_711_MONOMER or MetaCyc_GHHM_175_MONOMER | -
L-Serine:tRNA(Ser) ligase (AMP-forming) | H(+) + diphosphate(3-) + AMP + L-seryl-tRNA(Ser) ⇌ ATP + L-serine + tRNA(Ser) | intracellular | 6.1.1.11 | serS or MetaCyc_GHHM_480_MONOMER | -
L-serine:tRNASec ligase (AMP-forming) | H(+) + ATP + L-serine + tRNA(Sec) ⇌ diphosphate(3-) + AMP + L-seryl-tRNA(Sec) | intracellular | 6.1.1.11 | serS or MetaCyc_GHHM_480_MONOMER | -
L-Valine:tRNAVal ligase (AMP-forming) | H(+) + diphosphate(3-) + AMP + L-valyl-tRNA(Val) ⇌ L-valine zwitterion + ATP + tRNA(Val) | intracellular | 6.1.1.9 | CKC_RS04270 or MetaCyc_GHHM_926_MONOMER | -
L-Alanine:tRNA(Ala) ligase (AMP-forming) | H(+) + diphosphate(3-) + AMP + Ala-tRNA(Ala) ⇌ ATP + L-alanine zwitterion + tRNA(Ala) | intracellular | 6.1.1.7 | alaS or MetaCyc_GHHM_1062_MONOMER | -
L-Lysine:tRNALys ligase (AMP-forming) | H(+) + ATP + L-lysinium(1+) + MNXM95609 ⇌ diphosphate(3-) + AMP + L-lysyl-tRNA(Lys) | intracellular | 6.1.1.6 | lysS or epmA or MetaCyc_GHHM_873_MONOMER or MetaCyc_GHHM_867_MONOMER | -
L-Leucine:tRNA(Leu) ligase (AMP-forming) | H(+) + diphosphate(3-) + AMP + Leu-tRNA(Leu) ⇌ L-leucine zwitterion + ATP + tRNA(Leu) | intracellular | 6.1.1.4 | leuS or MetaCyc_GHHM_280_MONOMER | -
L-Threonine:tRNA(Thr) ligase (AMP-forming) | H(+) + diphosphate(3-) + AMP + L-threonyl-tRNA(Thr) ⇌ L-threonine zwitterion + ATP + tRNA(Thr) | intracellular | 6.1.1.3 | thrS or MetaCyc_GHHM_689_MONOMER | -
L-Tryptophan -tRNA(Trp) ligase (AMP-forming) | H(+) + diphosphate(3-) + AMP + L-tryptophyl-tRNA(Trp) ⇌ ATP + tRNA(Trp) + L-tryptophan zwitterion | intracellular | 6.1.1.2 | trpS or MetaCyc_GHHM_272_MONOMER | -
L-Tyrosine:tRNA(Tyr) ligase (AMP-forming) | H(+) + diphosphate(3-) + AMP + L-tyrosyl-tRNA(Tyr) ⇌ ATP + L-tyrosine zwitterion + tRNA(Tyr) | intracellular | 6.1.1.1 | tyrS or MetaCyc_GHHM_643_MONOMER | -
L-proline:tRNA(Pro) ligase (AMP-forming) | H(+) + diphosphate(3-) + AMP + L-prolyl-tRNA(Pro) ⇌ L-proline + ATP + tRNA(Pro) | intracellular | 6.1.1.15 | proS or MetaCyc_GHHM_1003_MONOMER | -
L-Glutamate:tRNA(Gln) ligase (AMP-forming) | H(+) + ATP + tRNA(Gln) + L-glutamate ⇌ diphosphate(3-) + AMP + L-glutamyl-tRNA(Glu) | intracellular | 6.1.1.24 | MetaCyc_GHHM_866_MONOMER | -

Subsystem: Aminoacyl-tRNA biosynthesis